Pathway: Metabolic pathways - Fragaria vesca (woodland strawberry) (part 2 of 12)
KEGG pathway fve01100
Organism: Fragaria vesca (woodland strawberry) (Eukaryotes > Plants > Eudicots > Rose family)
The steps and any description are KEGG's general ones. This genome's genes are matched to them by orthology.

Reductive pentose phosphate cycle (Calvin cycle) (module M00165, complete in this genome)
(6) D-Fructose 1,6-bisphosphate <=> D-Fructose 6-phosphate. D-Fructose 1,6-bisphosphate + H2O <=> D-Fructose 6-phosphate + Orthophosphate (R00762, EC 3.1.3.11). Catalysed by fructose-1,6-bisphosphatase I: 101297396, 101298526, 101308628.
(7) D-Fructose 6-phosphate + D-Glyceraldehyde 3-phosphate <=> D-Erythrose 4-phosphate + D-Xylulose 5-phosphate (R01067, EC 2.2.1.1). Catalysed by transketolase: 101297772.
(8) D-Erythrose 4-phosphate + Glycerone phosphate <=> Sedoheptulose 1,7-bisphosphate. Sedoheptulose 1,7-bisphosphate <=> Glycerone phosphate + D-Erythrose 4-phosphate (R01829, EC 4.1.2.13). Catalysed by fructose-bisphosphate aldolase, class I: 101299626, 101300606, 101302070, 101304014, 101304303.
(9) From the product of step 7: D-Erythrose 4-phosphate + D-Fructose 6-phosphate <=> Sedoheptulose 7-phosphate + D-Glyceraldehyde 3-phosphate. Sedoheptulose 7-phosphate + D-Glyceraldehyde 3-phosphate <=> D-Erythrose 4-phosphate + D-Fructose 6-phosphate (R08575, EC 2.2.1.2). Catalysed by transaldolase: 101305036, 101314946.
(10) From the product of step 8: Sedoheptulose 1,7-bisphosphate <=> Sedoheptulose 7-phosphate. Sedoheptulose 1,7-bisphosphate + H2O <=> Sedoheptulose 7-phosphate + Orthophosphate (R01845, EC 3.1.3.37). Catalysed by sedoheptulose-bisphosphatase: 101293139, 101308648.
(11) Sedoheptulose 7-phosphate + D-Glyceraldehyde 3-phosphate <=> D-Ribose 5-phosphate + D-Xylulose 5-phosphate (R01641, EC 2.2.1.1). Catalysed by transketolase: 101297772.
(12) D-Ribose 5-phosphate <=> D-Ribulose 5-phosphate (R01056, EC 5.3.1.6). Catalysed by ribose 5-phosphate isomerase A: 101291510, 101293480, 101300356, 101313549.
(13) From the product of step 11: D-Xylulose 5-phosphate <=> D-Ribulose 5-phosphate. D-Ribulose 5-phosphate <=> D-Xylulose 5-phosphate (R01529, EC 5.1.3.1). Catalysed by ribulose-phosphate 3-epimerase: 101291269, 101294487, 101298126.
(14) D-Ribulose 5-phosphate <=> D-Ribulose 1,5-bisphosphate. ATP + D-Ribulose 5-phosphate <=> ADP + D-Ribulose 1,5-bisphosphate (R01523, EC 2.7.1.19). Catalysed by phosphoribulokinase: 101311094.

Monolignol biosynthesis, phenylalanine/tyrosine => monolignol (module M00039, complete in this genome)
(1) L-Phenylalanine <=> trans-Cinnamate. L-Phenylalanine <=> trans-Cinnamate + Ammonia (R00697, EC 4.3.1.24). Catalysed by phenylalanine ammonia-lyase: 101292546, 101315259.
(2) trans-Cinnamate <=> 4-Coumarate. trans-Cinnamate + [Reduced NADPH---hemoprotein reductase] + Oxygen <=> 4-Coumarate + [Oxidized NADPH---hemoprotein reductase] + H2O (R02253, EC 1.14.14.91). Catalysed by trans-cinnamate 4-monooxygenase: 101294342, 101306528.
(3) New starting compound: L-Tyrosine <=> 4-Coumarate. Reaction R00737. No gene is listed for this step.
(4) 4-Coumarate <=> p-Coumaroyl-CoA. ATP + 4-Coumarate + CoA <=> AMP + Diphosphate + p-Coumaroyl-CoA (R01616, EC 6.2.1.12). Catalysed by 4-coumarate--CoA ligase: 101291845, 101296522, 101297466, 101299638, 101304567, 101304645, 101312548, 101313178.
(5) p-Coumaroyl-CoA <=> 4-Hydroxycinnamyl aldehyde. 4-Hydroxycinnamyl aldehyde + CoA + NADP+ <=> p-Coumaroyl-CoA + NADPH + H+ (R01615, EC 1.2.1.44). Catalysed by cinnamoyl-CoA reductase: 101302179.
(6) 4-Hydroxycinnamyl aldehyde <=> 4-Coumaryl alcohol. 4-Hydroxycinnamyl aldehyde + NADPH + H+ <=> 4-Coumaryl alcohol + NADP+ (R07437, EC 1.1.1.195). Catalysed by cinnamyl-alcohol dehydrogenase: 101292655, 101299636, 101306559, 101309770, 101311931, 101314680; cinnamyl-alcohol dehydrogenase: 101294538, 101295982, 101306708, 101307289.
(7) From the product of step 4: p-Coumaroyl-CoA <=> 4-Coumaroylshikimate. p-Coumaroyl-CoA + Shikimate <=> CoA + 4-Coumaroylshikimate (R02416, EC 2.3.1.133). Catalysed by shikimate O-hydroxycinnamoyltransferase: 101290723, 101291126, 101291593, 101291888, 101292180, 101292475, 101292765, 101293257, 101295724, 101298438, 101299970, 101303591, 101303883, 101305333, 101305857, 101306124, 101309938, 101311200, 101311694, 101315202, 105352991.
(8) 4-Coumaroylshikimate <=> 5-O-Caffeoylshikimic acid. 4-Coumaroylshikimate + [Reduced NADPH---hemoprotein reductase] + Oxygen <=> 5-O-Caffeoylshikimic acid + [Oxidized NADPH---hemoprotein reductase] + H2O (R06582, EC 1.14.14.96). Catalysed by 5-O-(4-coumaroyl)-D-quinate 3'-monooxygenase: 101310387.
(9) 5-O-Caffeoylshikimic acid <=> Caffeoyl-CoA. 5-O-Caffeoylshikimic acid + CoA <=> Caffeoyl-CoA + Shikimate (R07433, EC 2.3.1.133). Catalysed by shikimate O-hydroxycinnamoyltransferase: 101290723, 101291126, 101291593, 101291888, 101292180, 101292475, 101292765, 101293257, 101295724, 101298438, 101299970, 101303591, 101303883, 101305333, 101305857, 101306124, 101309938, 101311200, 101311694, 101315202, 105352991.
(10) Caffeoyl-CoA <=> Feruloyl-CoA. S-Adenosyl-L-methionine + Caffeoyl-CoA <=> S-Adenosyl-L-homocysteine + Feruloyl-CoA (R01942, EC 2.1.1.104). Catalysed by caffeoyl-CoA O-methyltransferase: 101295967, 101296965, 101297735, 101308793, 101309080, 101309377, 101311294, 101311417, 101312002, 105351761.
(11) Feruloyl-CoA <=> Coniferyl aldehyde. Coniferyl aldehyde + CoA + NADP+ <=> Feruloyl-CoA + NADPH + H+ (R02193, EC 1.2.1.44). Catalysed by cinnamoyl-CoA reductase: 101302179.
(12) Coniferyl aldehyde <=> Coniferyl alcohol. Coniferyl alcohol + NADP+ <=> Coniferyl aldehyde + NADPH + H+ (R02593, EC 1.1.1.195). Catalysed by cinnamyl-alcohol dehydrogenase: 101292655, 101299636, 101306559, 101309770, 101311931, 101314680; cinnamyl-alcohol dehydrogenase: 101294538, 101295982, 101306708, 101307289.
(13) From the product of step 11: Coniferyl aldehyde <=> 5-Hydroxyconiferaldehyde. Coniferyl aldehyde + NADPH + H+ + Oxygen <=> 5-Hydroxyconiferaldehyde + NADP+ + H2O (R06572, EC 1.14.13.-). Catalysed by ferulate-5-hydroxylase: 101305825, 101307828.
(14) 5-Hydroxyconiferaldehyde <=> Sinapoyl aldehyde. 5-Hydroxyconiferaldehyde + S-Adenosyl-L-methionine <=> Sinapoyl aldehyde + S-Adenosyl-L-homocysteine (R06576, EC 2.1.1.68). Catalysed by caffeic acid 3-O-methyltransferase / acetylserotonin O-methyltransferase / flavone 3'-O-methyltransferase: 101294295, 101296734, 101308514.
(15) Sinapoyl aldehyde <=> Sinapyl alcohol. Sinapyl alcohol + NADP+ <=> Sinapoyl aldehyde + NADPH + H+ (R03918, EC 1.1.1.195). Catalysed by cinnamyl-alcohol dehydrogenase: 101292655, 101299636, 101306559, 101309770, 101311931, 101314680; cinnamyl-alcohol dehydrogenase: 101294538, 101295982, 101306708, 101307289.

Citrate cycle (TCA cycle, Krebs cycle) (module M00009, complete in this genome)
(1) Acetyl-CoA + Oxaloacetate <=> Citrate. Citrate + CoA <=> Acetyl-CoA + H2O + Oxaloacetate (R00351, EC 2.3.3.1). Catalysed by citrate synthase: 101299699, 101306555.
(2) Citrate <=> Isocitrate. Citrate <=> cis-Aconitate + H2O (R01325, EC 4.2.1.3). Catalysed by aconitate hydratase: 101291564, 101312476. Then: Isocitrate <=> cis-Aconitate + H2O (R01900, EC 4.2.1.3). Catalysed by aconitate hydratase: 101291564, 101312476. Alternatively: Citrate <=> Isocitrate (R01324, EC 4.2.1.3). Catalysed by aconitate hydratase: 101291564, 101312476.
(3) Isocitrate <=> 2-Oxoglutarate. Isocitrate + NADP+ <=> Oxalosuccinate + NADPH + H+ (R01899, EC 1.1.1.42). Catalysed by isocitrate dehydrogenase: 101294402, 101295968, 101296705, 101303399. Then: Oxalosuccinate <=> 2-Oxoglutarate + CO2 (R00268, EC 1.1.1.42). Catalysed by isocitrate dehydrogenase: 101294402, 101295968, 101296705, 101303399. Alternatively: Isocitrate + NADP+ <=> 2-Oxoglutarate + CO2 + NADPH + H+ (R00267, EC 1.1.1.42). Catalysed by isocitrate dehydrogenase: 101294402, 101295968, 101296705, 101303399. Alternatively: Isocitrate + NAD+ <=> 2-Oxoglutarate + CO2 + NADH + H+ (R00709, EC 1.1.1.41). Catalysed by isocitrate dehydrogenase (NAD+): 101290789, 101297305, 101303449.
(4) 2-Oxoglutarate + Enzyme N6-(lipoyl)lysine => [Dihydrolipoyllysine-residue succinyltransferase] S-succinyldihydrolipoyllysine. 2-Oxoglutarate + Thiamin diphosphate <=> 3-Carboxy-1-hydroxypropyl-ThPP + CO2 (R00621, EC 1.2.4.2). Catalysed by 2-oxoglutarate dehydrogenase E1 component: 101299420, 101299709. Then: 3-Carboxy-1-hydroxypropyl-ThPP + Enzyme N6-(lipoyl)lysine <=> [Dihydrolipoyllysine-residue succinyltransferase] S-succinyldihydrolipoyllysine + Thiamin diphosphate (R03316, EC 1.2.4.2). Catalysed by 2-oxoglutarate dehydrogenase E1 component: 101299420, 101299709. Alternatively: 2-Oxoglutarate + Enzyme N6-(lipoyl)lysine <=> [Dihydrolipoyllysine-residue succinyltransferase] S-succinyldihydrolipoyllysine + CO2 (R01700, EC 1.2.4.2). Catalysed by 2-oxoglutarate dehydrogenase E1 component: 101299420, 101299709.
(5) [Dihydrolipoyllysine-residue succinyltransferase] S-succinyldihydrolipoyllysine => Succinyl-CoA + Enzyme N6-(dihydrolipoyl)lysine. Succinyl-CoA + Enzyme N6-(dihydrolipoyl)lysine <=> CoA + [Dihydrolipoyllysine-residue succinyltransferase] S-succinyldihydrolipoyllysine (R02570, EC 2.3.1.61). Catalysed by 2-oxoglutarate dehydrogenase E2 component (dihydrolipoamide succinyltransferase): 101295165, 101314639.
(6) Enzyme N6-(dihydrolipoyl)lysine <=> Enzyme N6-(lipoyl)lysine. Enzyme N6-(dihydrolipoyl)lysine + NAD+ <=> Enzyme N6-(lipoyl)lysine + NADH + H+ (R07618, EC 1.8.1.4). Catalysed by dihydrolipoyl dehydrogenase: 101293278, 101312911.
(7) Succinyl-CoA <=> Succinate. GTP + Succinate + CoA <=> GDP + Orthophosphate + Succinyl-CoA (R00432, EC 6.2.1.4). Catalysed by succinyl-CoA synthetase alpha subunit: 101311669; succinyl-CoA synthetase beta subunit: 101295668. Alternatively: ITP + Succinate + CoA <=> IDP + Orthophosphate + Succinyl-CoA (R00727, EC 6.2.1.4). Catalysed by succinyl-CoA synthetase alpha subunit: 101311669; succinyl-CoA synthetase beta subunit: 101295668.
(8) Succinate <=> Fumarate. Quinone + Succinate <=> Hydroquinone + Fumarate (R02164, EC 1.3.5.1). Catalysed by succinate dehydrogenase (ubiquinone) flavoprotein subunit: 101303935; succinate dehydrogenase (ubiquinone) iron-sulfur subunit: 101292144, 101306180; succinate dehydrogenase (ubiquinone) cytochrome b560 subunit: 101297104; succinate dehydrogenase (ubiquinone) subunit 4: 101313081.
(9) Fumarate <=> (S)-Malate. (S)-Malate <=> Fumarate + H2O (R01082, EC 4.2.1.2). Catalysed by fumarate hydratase, class II: 101291884.
(10) (S)-Malate <=> Oxaloacetate. (S)-Malate + NAD+ <=> Oxaloacetate + NADH + H+ (R00342, EC 1.1.1.37). Catalysed by malate dehydrogenase: 101301095, 101304255; malate dehydrogenase: 101292674, 101302203, 101303225, 101310653, 101312517.

Tocopherol/tocotorienol biosynthesis, homogentisate + phytyl/geranylgeranyl-PP => tocopherol/tocotorienol (module M00112, complete in this genome)
(1) Phytyl diphosphate + Homogentisate <=> 2-Methyl-6-phytylquinol. Phytyl diphosphate + Homogentisate <=> 2-Methyl-6-phytylquinol + Diphosphate + CO2 (R07500, EC 2.5.1.115). Catalysed by homogentisate phytyltransferase / homogentisate geranylgeranyltransferase: 101291897, 101307294.
(2) 2-Methyl-6-phytylquinol <=> 2,3-Dimethyl-5-phytylquinol. 2-Methyl-6-phytylquinol + S-Adenosyl-L-methionine <=> 2,3-Dimethyl-5-phytylquinol + S-Adenosyl-L-homocysteine (R07501, EC 2.1.1.295). Catalysed by MPBQ/MSBQ methyltransferase: 101303502, 101310277.
(3) 2,3-Dimethyl-5-phytylquinol <=> gamma-Tocopherol (R07502, EC 5.5.1.24). Catalysed by tocopherol cyclase: 101304641.
(4) gamma-Tocopherol <=> alpha-Tocopherol. S-Adenosyl-L-methionine + gamma-Tocopherol <=> S-Adenosyl-L-homocysteine + alpha-Tocopherol (R07236, EC 2.1.1.95). Catalysed by tocopherol O-methyltransferase: 101307130.
(5) From the product of step 1: 2-Methyl-6-phytylquinol <=> delta-Tocopherol (R07503, EC 5.5.1.24). Catalysed by tocopherol cyclase: 101304641.
(6) delta-Tocopherol <=> beta-Tocopherol. delta-Tocopherol + S-Adenosyl-L-methionine <=> beta-Tocopherol + S-Adenosyl-L-homocysteine (R07504, EC 2.1.1.95). Catalysed by tocopherol O-methyltransferase: 101307130.
(7) From the substrate of step 1: Geranylgeranyl diphosphate + Homogentisate <=> 6-Geranylgeranyl-2-methylbenzene-1,4-diol. Geranylgeranyl diphosphate + Homogentisate <=> Diphosphate + 6-Geranylgeranyl-2-methylbenzene-1,4-diol + CO2 (R10708, EC 2.5.1.116). Catalysed by homogentisate phytyltransferase / homogentisate geranylgeranyltransferase: 101291897, 101307294.
(8) 6-Geranylgeranyl-2-methylbenzene-1,4-diol <=> 6-Geranylgeranyl-2,3-dimethylbenzene-1,4-diol. S-Adenosyl-L-methionine + 6-Geranylgeranyl-2-methylbenzene-1,4-diol <=> S-Adenosyl-L-homocysteine + 6-Geranylgeranyl-2,3-dimethylbenzene-1,4-diol (R10710, EC 2.1.1.295). Catalysed by MPBQ/MSBQ methyltransferase: 101303502, 101310277.
(9) 6-Geranylgeranyl-2,3-dimethylbenzene-1,4-diol <=> gamma-Tocotrienol. gamma-Tocotrienol <=> 6-Geranylgeranyl-2,3-dimethylbenzene-1,4-diol (R10624, EC 5.5.1.24). Catalysed by tocopherol cyclase: 101304641.
(10) gamma-Tocotrienol <=> alpha-Tocotrienol. S-Adenosyl-L-methionine + gamma-Tocotrienol <=> S-Adenosyl-L-homocysteine + alpha-Tocotrienol (R10491, EC 2.1.1.95). Catalysed by tocopherol O-methyltransferase: 101307130.
(11) From the product of step 7: 6-Geranylgeranyl-2-methylbenzene-1,4-diol <=> delta-Tocotrienol. delta-Tocotrienol <=> 6-Geranylgeranyl-2-methylbenzene-1,4-diol (R10623, EC 5.5.1.24). Catalysed by tocopherol cyclase: 101304641.
(12) delta-Tocotrienol <=> beta-Tocotrienol. S-Adenosyl-L-methionine + delta-Tocotrienol <=> S-Adenosyl-L-homocysteine + beta-Tocotrienol (R10492, EC 2.1.1.95). Catalysed by tocopherol O-methyltransferase: 101307130.

Tetrahydrofolate biosynthesis, GTP => THF (module M00126, complete in this genome)
(1) GTP <=> Formamidopyrimidine nucleoside triphosphate. GTP + H2O <=> Formamidopyrimidine nucleoside triphosphate (R00428, EC 3.5.4.16). Catalysed by GTP cyclohydrolase IA: 101307844.
(2) Formamidopyrimidine nucleoside triphosphate <=> 2,5-Diaminopyrimidine nucleoside triphosphate. Formamidopyrimidine nucleoside triphosphate + H2O <=> 2,5-Diaminopyrimidine nucleoside triphosphate + Formate (R05046, EC 3.5.4.16). Catalysed by GTP cyclohydrolase IA: 101307844.
(3) 2,5-Diaminopyrimidine nucleoside triphosphate <=> 2,5-Diamino-6-(5'-triphosphoryl-3',4'-trihydroxy-2'-oxopentyl)-amino-4-oxopyrimidine (R05048, EC 3.5.4.16). Catalysed by GTP cyclohydrolase IA: 101307844.
(4) 2,5-Diamino-6-(5'-triphosphoryl-3',4'-trihydroxy-2'-oxopentyl)-amino-4-oxopyrimidine <=> 7,8-Dihydroneopterin 3'-triphosphate. 7,8-Dihydroneopterin 3'-triphosphate + H2O <=> 2,5-Diamino-6-(5'-triphosphoryl-3',4'-trihydroxy-2'-oxopentyl)-amino-4-oxopyrimidine (R04639, EC 3.5.4.16). Catalysed by GTP cyclohydrolase IA: 101307844.
(5) 7,8-Dihydroneopterin 3'-triphosphate <=> Dihydroneopterin phosphate. Reaction R04638. No gene is listed for this step.
(6) Dihydroneopterin phosphate <=> 7,8-Dihydroneopterin. Reaction R04621. No gene is listed for this step.
Alternative to steps 5-6: 7,8-Dihydroneopterin 3'-triphosphate <=> 7,8-Dihydroneopterin. 7,8-Dihydroneopterin 3'-triphosphate + 3 H2O <=> 7,8-Dihydroneopterin + 3 Orthophosphate (R04620, EC 3.1.3.1). Catalysed by alkaline phosphatase D: 101305076.
(7) 7,8-Dihydroneopterin <=> 6-(Hydroxymethyl)-7,8-dihydropterin. 7,8-Dihydroneopterin <=> Glycolaldehyde + 6-(Hydroxymethyl)-7,8-dihydropterin (R03504, EC 4.1.2.25). Catalysed by 7,8-dihydroneopterin aldolase/epimerase/oxygenase: 101311108.
(8) 6-(Hydroxymethyl)-7,8-dihydropterin <=> 6-Hydroxymethyl-7,8-dihydropterin diphosphate. ATP + 6-(Hydroxymethyl)-7,8-dihydropterin <=> AMP + 6-Hydroxymethyl-7,8-dihydropterin diphosphate (R03503, EC 2.7.6.3). Catalysed by 2-amino-4-hydroxy-6-hydroxymethyldihydropteridine diphosphokinase / dihydropteroate synthase: 101295774.
(9) From the product of step 7: 6-(Hydroxymethyl)-7,8-dihydropterin <=> Dihydropteroate. 6-(Hydroxymethyl)-7,8-dihydropterin + 4-Aminobenzoate <=> Dihydropteroate + H2O (R03066, EC 2.5.1.15). Catalysed by 2-amino-4-hydroxy-6-hydroxymethyldihydropteridine diphosphokinase / dihydropteroate synthase: 101295774.
(10) From the product of step 8: 6-Hydroxymethyl-7,8-dihydropterin diphosphate <=> Dihydropteroate. 6-Hydroxymethyl-7,8-dihydropterin diphosphate + 4-Aminobenzoate <=> Diphosphate + Dihydropteroate (R03067, EC 2.5.1.15). Catalysed by 2-amino-4-hydroxy-6-hydroxymethyldihydropteridine diphosphokinase / dihydropteroate synthase: 101295774.
(11) Dihydropteroate <=> Dihydrofolate. ATP + Dihydropteroate + L-Glutamate <=> ADP + Orthophosphate + Dihydrofolate (R02237, EC 6.3.2.12, 6.3.2.17). Catalysed by folylpolyglutamate synthase: 101300744, 101308711; dihydrofolate synthase: 101295861.
(12) Dihydrofolate <=> Tetrahydrofolate. Tetrahydrofolate + NAD+ <=> Dihydrofolate + NADH + H+ (R00936, EC 1.5.1.3). Catalysed by dihydrofolate reductase / thymidylate synthase: 101310472. Alternatively: Tetrahydrofolate + NADP+ <=> Dihydrofolate + NADPH + H+ (R00939, EC 1.5.1.3). Catalysed by dihydrofolate reductase / thymidylate synthase: 101310472.

Pentose phosphate pathway (Pentose phosphate cycle) (module M00004, complete in this genome)
(1) beta-D-Glucose 6-phosphate <=> D-Glucono-1,5-lactone 6-phosphate. beta-D-Glucose 6-phosphate + NADP+ <=> D-Glucono-1,5-lactone 6-phosphate + NADPH + H+ (R02736, EC 1.1.1.363, 1.1.1.49). Catalysed by glucose-6-phosphate 1-dehydrogenase: 101292661, 101303345, 101307514, 101308295, 101310247. Alternatively: beta-D-Glucose 6-phosphate + NAD+ <=> D-Glucono-1,5-lactone 6-phosphate + NADH + H+ (R10907, EC 1.1.1.363). Catalysed by glucose-6-phosphate 1-dehydrogenase: 101292661, 101303345, 101307514, 101308295, 101310247.
(2) D-Glucono-1,5-lactone 6-phosphate <=> 6-Phospho-D-gluconate. D-Glucono-1,5-lactone 6-phosphate + H2O <=> 6-Phospho-D-gluconate (R02035, EC 3.1.1.31). Catalysed by 6-phosphogluconolactonase: 101306035, 101314511.
(3) 6-Phospho-D-gluconate <=> D-Ribulose 5-phosphate. 6-Phospho-D-gluconate + NADP+ <=> D-Ribulose 5-phosphate + CO2 + NADPH + H+ (R01528, EC 1.1.1.44). Catalysed by 6-phosphogluconate dehydrogenase: 101303142, 101309045. Alternatively: 6-Phospho-D-gluconate + NAD+ <=> D-Ribulose 5-phosphate + CO2 + NADH + H+ (R10221, EC 1.1.1.343). Catalysed by 6-phosphogluconate dehydrogenase: 101303142, 101309045.
(4) D-Ribulose 5-phosphate <=> D-Xylulose 5-phosphate. Reaction R01529 (101291269, 101294487, 101298126), as in step 13 of module M00165.
(5) From the product of step 3: D-Ribulose 5-phosphate <=> D-Ribose 5-phosphate. Reaction R01056 (101291510, 101293480, 101300356, 101313549), as in step 12 of module M00165.
(6) D-Ribose 5-phosphate + D-Xylulose 5-phosphate <=> Sedoheptulose 7-phosphate + D-Glyceraldehyde 3-phosphate. Reaction R01641 (101297772), as in step 11 of module M00165.
(7) Sedoheptulose 7-phosphate + D-Glyceraldehyde 3-phosphate <=> D-Erythrose 4-phosphate + D-Fructose 6-phosphate. Reaction R08575 (101305036, 101314946), as in step 9 of module M00165.
(8) D-Erythrose 4-phosphate + D-Xylulose 5-phosphate <=> D-Fructose 6-phosphate + D-Glyceraldehyde 3-phosphate. Reaction R01067 (101297772), as in step 7 of module M00165.
(9) D-Fructose 6-phosphate <=> alpha-D-Glucose 6-phosphate. alpha-D-Glucose 6-phosphate <=> D-Fructose 6-phosphate (R13199, EC 5.3.1.9). Catalysed by glucose-6-phosphate isomerase: 101301360, 101314663.
(10) alpha-D-Glucose 6-phosphate <=> beta-D-Glucose 6-phosphate (R02739, EC 5.1.3.15, 5.3.1.9). Catalysed by glucose-6-phosphate 1-epimerase: 101296032, 101299122, 101303703, 101303833, 101310885; glucose-6-phosphate isomerase: 101301360, 101314663.

Valine/isoleucine biosynthesis, pyruvate => valine / 2-oxobutanoate => isoleucine (module M00019, complete in this genome)
(1) Pyruvate <=> (S)-2-Acetolactate. (S)-2-Acetolactate + CO2 <=> 2 Pyruvate (R00226, EC 2.2.1.6). Catalysed by acetolactate synthase I/II/III large subunit: 101292251; acetolactate synthase I/III small subunit: 101295370, 101311520, 101315221.
(2) (S)-2-Acetolactate <=> 3-Hydroxy-3-methyl-2-oxobutanoic acid (R05071, EC 1.1.1.86). Catalysed by ketol-acid reductoisomerase: 101304305.
(3) 3-Hydroxy-3-methyl-2-oxobutanoic acid => (R)-2,3-Dihydroxy-3-methylbutanoate. (R)-2,3-Dihydroxy-3-methylbutanoate + NADP+ <=> 3-Hydroxy-3-methyl-2-oxobutanoic acid + NADPH + H+ (R04440, EC 1.1.1.86). Catalysed by ketol-acid reductoisomerase: 101304305.
Alternative to steps 2-3: (S)-2-Acetolactate => (R)-2,3-Dihydroxy-3-methylbutanoate. (R)-2,3-Dihydroxy-3-methylbutanoate + NADP+ <=> (S)-2-Acetolactate + NADPH + H+ (R04439, EC 1.1.1.86). Catalysed by ketol-acid reductoisomerase: 101304305.
(4) (R)-2,3-Dihydroxy-3-methylbutanoate <=> 3-Methyl-2-oxobutanoic acid. (R)-2,3-Dihydroxy-3-methylbutanoate <=> 3-Methyl-2-oxobutanoic acid + H2O (R04441, EC 4.2.1.9). Catalysed by dihydroxy-acid dehydratase: 101305611.
(5) 3-Methyl-2-oxobutanoic acid <=> L-Valine. L-Valine + 2-Oxoglutarate <=> 3-Methyl-2-oxobutanoic acid + L-Glutamate (R01214, EC 2.6.1.42). Catalysed by branched-chain amino acid aminotransferase: 101290706, 101291791, 101298362, 101298386, 101298674, 101306476.
(6) New starting compound: 2-Oxobutanoate <=> (S)-2-Aceto-2-hydroxybutanoate. Pyruvate + 2-Oxobutanoate <=> (S)-2-Aceto-2-hydroxybutanoate + CO2 (R08648, EC 2.2.1.6). Catalysed by acetolactate synthase I/II/III large subunit: 101292251; acetolactate synthase I/III small subunit: 101295370, 101311520, 101315221.
(7) (S)-2-Aceto-2-hydroxybutanoate <=> (R)-3-Hydroxy-3-methyl-2-oxopentanoate (R05069, EC 1.1.1.86). Catalysed by ketol-acid reductoisomerase: 101304305.
(8) (R)-3-Hydroxy-3-methyl-2-oxopentanoate => (R)-2,3-Dihydroxy-3-methylpentanoate. (R)-2,3-Dihydroxy-3-methylpentanoate + NADP+ <=> (R)-3-Hydroxy-3-methyl-2-oxopentanoate + NADPH + H+ (R05068, EC 1.1.1.86). Catalysed by ketol-acid reductoisomerase: 101304305.
(9) (R)-2,3-Dihydroxy-3-methylpentanoate <=> (S)-3-Methyl-2-oxopentanoic acid. (R)-2,3-Dihydroxy-3-methylpentanoate <=> (S)-3-Methyl-2-oxopentanoic acid + H2O (R05070, EC 4.2.1.9). Catalysed by dihydroxy-acid dehydratase: 101305611.
(10) (S)-3-Methyl-2-oxopentanoic acid <=> L-Isoleucine. L-Isoleucine + 2-Oxoglutarate <=> (S)-3-Methyl-2-oxopentanoic acid + L-Glutamate (R02199, EC 2.6.1.42). Catalysed by branched-chain amino acid aminotransferase: 101290706, 101291791, 101298362, 101298386, 101298674, 101306476.

Glycolysis (Embden-Meyerhof pathway), glucose => pyruvate (module M00001, complete in this genome)
(1) alpha-D-Glucose <=> alpha-D-Glucose 6-phosphate. ATP + alpha-D-Glucose <=> ADP + alpha-D-Glucose 6-phosphate (R01786, EC 2.7.1.1). Catalysed by hexokinase: 101297661, 101302670, 101304625, 101308249.
(2) alpha-D-Glucose 6-phosphate <=> D-Fructose 6-phosphate. Reaction R13199 (101301360, 101314663), as in step 9 of module M00004.
(3) D-Fructose 6-phosphate <=> D-Fructose 1,6-bisphosphate. ATP + D-Fructose 6-phosphate <=> ADP + D-Fructose 1,6-bisphosphate (R00756, EC 2.7.1.11). Catalysed by 6-phosphofructokinase 1: 101293744, 101296609, 101299783, 101301920, 101303154, 101306411.
(4) D-Fructose 1,6-bisphosphate <=> Glycerone phosphate + D-Glyceraldehyde 3-phosphate. Reaction R01068 (101299626, 101300606, 101302070, 101304014, 101304303), as in step 5 of module M00165.
(5) Glycerone phosphate <=> D-Glyceraldehyde 3-phosphate. Reaction R01015 (101292422, 101302885, 101311222), as in step 4 of module M00165.
(6) D-Glyceraldehyde 3-phosphate <=> 3-Phospho-D-glyceroyl phosphate. Reaction R01061 (101296832, 101301120, 101302473, 101304611), as in step 3 of module M00165. Alternatively: Reaction R01063 (101296006, 101307033), as in step 3 of module M00165.
(7) 3-Phospho-D-glyceroyl phosphate <=> 3-Phospho-D-glycerate. Reaction R01512 (101309082, 101309379, 101313150), as in step 2 of module M00165.
(8) 3-Phospho-D-glycerate <=> 2-Phospho-D-glycerate. 2-Phospho-D-glycerate <=> 3-Phospho-D-glycerate (R01518, EC 5.4.2.11, 5.4.2.12). Catalysed by 2,3-bisphosphoglycerate-dependent phosphoglycerate mutase: 101307636, 101309348; 2,3-bisphosphoglycerate-independent phosphoglycerate mutase: 101294379; 2,3-bisphosphoglycerate-dependent phosphoglycerate mutase: 101296432.
(9) 2-Phospho-D-glycerate <=> Phosphoenolpyruvate. 2-Phospho-D-glycerate <=> Phosphoenolpyruvate + H2O (R00658, EC 4.2.1.11). Catalysed by enolase 1/2/3: 101291767, 101299584, 101308001, 101312130.
(10) Phosphoenolpyruvate <=> Pyruvate. ATP + Pyruvate <=> ADP + Phosphoenolpyruvate (R00200, EC 2.7.1.40). Catalysed by pyruvate kinase: 101291338, 101300952, 101300962, 101300965, 101303798, 101307487, 101310390, 101310779, 101311878.

Lycopene biosynthesis, geranylgeranyl-PP => lycopene (module M00097, complete in this genome)
(1) Geranylgeranyl diphosphate <=> Prephytoene diphosphate. 2 Geranylgeranyl diphosphate <=> Diphosphate + Prephytoene diphosphate (R02065, EC 2.5.1.32). Catalysed by 15-cis-phytoene synthase: 101290784, 101299429, 101315223.
(2) Prephytoene diphosphate <=> 15-cis-Phytoene. Prephytoene diphosphate <=> Diphosphate + 15-cis-Phytoene (R04218, EC 2.5.1.32). Catalysed by 15-cis-phytoene synthase: 101290784, 101299429, 101315223.
(3) 15-cis-Phytoene <=> 15,9'-dicis-Phytofluene. 15-cis-Phytoene + Plastoquinone <=> 15,9'-dicis-Phytofluene + Plastoquinol (R09653, EC 1.3.5.5). Catalysed by 15-cis-phytoene desaturase: 101297926.
(4) 15,9'-dicis-Phytofluene <=> 9,15,9'-tricis-zeta-Carotene. 15,9'-dicis-Phytofluene + Plastoquinone <=> 9,15,9'-tricis-zeta-Carotene + Plastoquinol (R09654, EC 1.3.5.5). Catalysed by 15-cis-phytoene desaturase: 101297926.
(5) 9,15,9'-tricis-zeta-Carotene <=> 9,9'-dicis-zeta-Carotene (R09655, EC 5.2.1.12). Catalysed by zeta-carotene isomerase: 101302159.
(6) 9,9'-dicis-zeta-Carotene <=> 7,9,9'-tricis-Neurosporene. 9,9'-dicis-zeta-Carotene + Quinone <=> 7,9,9'-tricis-Neurosporene + Hydroquinone (R09656, EC 1.3.5.6). Catalysed by zeta-carotene desaturase: 101296114.
(7) 7,9,9'-tricis-Neurosporene <=> 7,9,7',9'-tetracis-Lycopene. 7,9,9'-tricis-Neurosporene + Quinone <=> 7,9,7',9'-tetracis-Lycopene + Hydroquinone (R09658, EC 1.3.5.6). Catalysed by zeta-carotene desaturase: 101296114.
(8) 7,9,7',9'-tetracis-Lycopene <=> Lycopene (R07512, EC 5.2.1.13). Catalysed by prolycopene isomerase: 101297853.
(9) From the product of step 2: 15-cis-Phytoene <=> all-trans-Phytofluene. Reaction R09692. No gene is listed for this step.
(10) all-trans-Phytofluene <=> all-trans-zeta-Carotene. all-trans-Phytofluene + Acceptor <=> all-trans-zeta-Carotene + Reduced acceptor (R04787, EC 1.3.5.5). Catalysed by 15-cis-phytoene desaturase: 101297926.
(11) all-trans-zeta-Carotene <=> all-trans-Neurosporene. all-trans-zeta-Carotene + Reduced acceptor + Oxygen <=> all-trans-Neurosporene + 2 H2O + Acceptor (R04798, EC 1.3.5.6). Catalysed by zeta-carotene desaturase: 101296114.
(12) all-trans-Neurosporene <=> Lycopene. all-trans-Neurosporene + Reduced acceptor + Oxygen <=> Lycopene + Acceptor + 2 H2O (R04800, EC 1.3.5.6). Catalysed by zeta-carotene desaturase: 101296114.

Photorespiration (module M00532, complete in this genome)
(1) D-Ribulose 1,5-bisphosphate <=> 2-Phosphoglycolate + 3-Phospho-D-glycerate. D-Ribulose 1,5-bisphosphate + Oxygen <=> 3-Phospho-D-glycerate + 2-Phosphoglycolate (R03140, EC 4.1.1.39). Catalysed by ribulose-bisphosphate carboxylase large chain: 101304440, rbcL; ribulose-bisphosphate carboxylase small chain: 101290860, 101303987, 101315253.
(2) 2-Phosphoglycolate <=> Glycolate. 2-Phosphoglycolate + H2O <=> Glycolate + Orthophosphate (R01334, EC 3.1.3.18). Catalysed by phosphoglycolate phosphatase: 101294770, 101304073.
(3) Glycolate + Oxygen <=> Glyoxylate + Hydrogen peroxide (R00475, EC 1.1.3.15). Catalysed by (S)-2-hydroxy-acid oxidase: 101292384, 101295602, 101306940, 101307228, 101307515.
(4) Hydrogen peroxide => Oxygen. 2 Hydrogen peroxide <=> Oxygen + 2 H2O (R00009, EC 1.11.1.6). Catalysed by catalase: 101298322.
(5) From the product of step 3: Glyoxylate + L-Glutamate <=> 2-Oxoglutarate + Glycine. Glycine + 2-Oxoglutarate <=> Glyoxylate + L-Glutamate (R00372, EC 2.6.1.4, 2.6.1.44). Catalysed by alanine-glyoxylate transaminase / (R)-3-amino-2-methylpropionate-pyruvate transaminase: 101305858, 101308190; alanine-glyoxylate transaminase / serine-glyoxylate transaminase / serine-pyruvate transaminase: 101308151; glutamate--glyoxylate aminotransferase: 101304831.
Alternative to step 5: Glyoxylate <=> Glycine. L-Alanine + Glyoxylate <=> Pyruvate + Glycine (R00369, EC 2.6.1.44). Catalysed by alanine-glyoxylate transaminase / (R)-3-amino-2-methylpropionate-pyruvate transaminase: 101305858, 101308190; alanine-glyoxylate transaminase / serine-glyoxylate transaminase / serine-pyruvate transaminase: 101308151; glutamate--glyoxylate aminotransferase: 101304831.
(6) Glycine <=> L-Serine. 5,10-Methylenetetrahydrofolate + Glycine + H2O <=> Tetrahydrofolate + L-Serine (R00945, EC 2.1.2.1). Catalysed by glycine hydroxymethyltransferase: 101297180, 101297877, 101302297, 101303114, 101307837, 101310745.
(7) L-Serine + Glyoxylate <=> Hydroxypyruvate + Glycine (R00588, EC 2.6.1.45). Catalysed by alanine-glyoxylate transaminase / serine-glyoxylate transaminase / serine-pyruvate transaminase: 101308151.
(8) Hydroxypyruvate <=> D-Glycerate. D-Glycerate + NAD+ <=> Hydroxypyruvate + NADH + H+ (R01388, EC 1.1.1.29, 1.1.1.81). Catalysed by glycerate dehydrogenase: 101293623; glyoxylate/hydroxypyruvate reductase: 101306855, 101311523, 101311808. Alternatively: D-Glycerate + NADP+ <=> Hydroxypyruvate + NADPH + H+ (R01392, EC 1.1.1.79, 1.1.1.81). Catalysed by glyoxylate/hydroxypyruvate reductase: 101306855, 101311523, 101311808; glyoxylate/succinic semialdehyde reductase: 101294441, 101309364.
(9) D-Glycerate <=> 3-Phospho-D-glycerate. ATP + D-Glycerate <=> ADP + 3-Phospho-D-glycerate (R01514, EC 2.7.1.31). Catalysed by D-glycerate 3-kinase: 101303917.
(10) From the product of step 7: Glycine <=> Ammonia. Glycine + Tetrahydrofolate + NAD+ <=> 5,10-Methylenetetrahydrofolate + Ammonia + CO2 + NADH + H+ (R01221, EC 1.4.1.27). Catalysed by glycine cleavage system P protein (glycine dehydrogenase): 101308733; dihydrolipoyl dehydrogenase: 101293278, 101312911; glycine cleavage system T protein (aminomethyltransferase): 101297911; glycine cleavage system H protein: 101311118, 101314442, 101314855.

Histidine biosynthesis, PRPP => histidine (module M00026, complete in this genome)
(1) 5-Phospho-alpha-D-ribose 1-diphosphate <=> 1-(5-Phospho-D-ribosyl)-ATP. 1-(5-Phospho-D-ribosyl)-ATP + Diphosphate <=> ATP + 5-Phospho-alpha-D-ribose 1-diphosphate (R01071, EC 2.4.2.17). Catalysed by ATP phosphoribosyltransferase: 101290805.
(2) 1-(5-Phospho-D-ribosyl)-ATP <=> Phosphoribosyl-AMP. 1-(5-Phospho-D-ribosyl)-ATP + H2O <=> Phosphoribosyl-AMP + Diphosphate (R04035, EC 3.6.1.31). Catalysed by phosphoribosyl-AMP cyclohydrolase / phosphoribosyl-ATP pyrophosphohydrolase: 101292080, 101292135.
(3) Phosphoribosyl-AMP <=> 5-(5-Phospho-D-ribosylaminoformimino)-1-(5-phosphoribosyl)-imidazole-4-carboxamide. Phosphoribosyl-AMP + H2O <=> 5-(5-Phospho-D-ribosylaminoformimino)-1-(5-phosphoribosyl)-imidazole-4-carboxamide (R04037, EC 3.5.4.19). Catalysed by phosphoribosyl-AMP cyclohydrolase / phosphoribosyl-ATP pyrophosphohydrolase: 101292080, 101292135.
(4) 5-(5-Phospho-D-ribosylaminoformimino)-1-(5-phosphoribosyl)-imidazole-4-carboxamide <=> N-(5'-Phospho-D-1'-ribulosylformimino)-5-amino-1-(5''-phospho-D-ribosyl)-4-imidazolecarboxamide (R04640, EC 5.3.1.16). Catalysed by phosphoribosylformimino-5-aminoimidazole carboxamide ribotide isomerase: 101292721.
